Oxidative phosphorylation in an organism or community that the file does not name
Subsystem of Swainston2016 - Reconstruction of human metabolic network (Recon 2.2) (WalhoutLab/eFPA), a genome-scale metabolic model of an organism or community that the file does not name. It holds 10 reactions and 101 genes.

reaction | equation | compartment | EC | gene rule | PMID
inorganic diphosphatase | water + diphosphate(3-) → proton + 2 hydrogenphosphate | cytoplasm | 3.6.1.1 | HGNC:30042 or HGNC:9226 | -
inorganic diphosphatase | water + diphosphate(3-) → proton + 2 hydrogenphosphate | mitochondrion | 3.6.1.1 | HGNC:28883 | -
glycerophosphate shuttle for trasnfer of reducing equivalents | FAD + sn-glycerol 3-phosphate(2-) → glycerone phosphate(2-) + FADH2(2-) | mitochondrion | - | - | -
Complex II reaction for respiratory chain | FADH2(2-) + coenzyme Q10 → FAD + ubiquinol-10 | mitochondrion | - | (HGNC:3481 and HGNC:3482 and HGNC:3483) or (HGNC:3481 and HGNC:3482) | -
ATP synthase (four protons for one ATP) | ADP(3-) [mitochondrion] + hydrogenphosphate [mitochondrion] + 4 proton [mitochondrial intermembrane space] → ATP(4-) [mitochondrion] + water [mitochondrion] + 3 proton [mitochondrion] | several | 3.6.3.14 | (HGNC:13213 and HGNC:14247 and HGNC:18799 and HGNC:8016 and HGNC:823 and HGNC:830 and HGNC:833 and HGNC:837 and HGNC:838 and HGNC:840 and HGNC:842 and HGNC:845 and HGNC:846 and HGNC:847 and HGNC:848 and HGNC:850) or (HGNC:14247 and HGNC:8016 and HGNC:823 and HGNC:830 and HGNC:833 and HGNC:837 and HGNC:838 and HGNC:840 and HGNC:841 and HGNC:845 and HGNC:846 and HGNC:847 and HGNC:848) or (HGNC:14247 and HGNC:8016 and HGNC:823 and HGNC:830 and HGNC:833 and HGNC:837 and HGNC:838 and HGNC:840 and HGNC:842 and HGNC:845 and HGNC:846 and HGNC:847 and HGNC:848) or (HGNC:14247 and HGNC:8016 and HGNC:823 and HGNC:830 and HGNC:833 and HGNC:837 and HGNC:838 and HGNC:840 and HGNC:843 and HGNC:845 and HGNC:846 and HGNC:847 and HGNC:848) | -
cytochrome c oxidase, mitochondrial Complex IV | 4 ferrocytochrome c + 4 proton + dioxygen → 4 ferricytochrome c + 2 water | mitochondrion | 1.9.3.1 | (HGNC:12582 and HGNC:12585 and HGNC:12586 and HGNC:12587 and HGNC:12590 and HGNC:2265 and HGNC:2267 and HGNC:2269 and HGNC:2277 and HGNC:2279 and HGNC:2280 and HGNC:2285 and HGNC:2288 and HGNC:2291 and HGNC:2292 and HGNC:2294 and HGNC:24381 and HGNC:24382 and HGNC:2579 and HGNC:29594 and HGNC:30862 and HGNC:30863 and HGNC:7427) or (HGNC:12582 and HGNC:12585 and HGNC:12586 and HGNC:12587 and HGNC:12590 and HGNC:2579 and HGNC:29594 and HGNC:30862 and HGNC:30863 and HGNC:7427) | -
ubiquinol-6 cytochrome c reductase, Complex III | 2 ferricytochrome c [mitochondrion] + 2 proton [mitochondrion] + ubiquinol-10 [mitochondrion] → 2 ferrocytochrome c [mitochondrion] + coenzyme Q10 [mitochondrion] + 4 proton [mitochondrial intermembrane space] | several | - | HGNC:12582 and HGNC:12585 and HGNC:12586 and HGNC:12587 and HGNC:12590 and HGNC:2579 and HGNC:29594 and HGNC:30862 and HGNC:30863 and HGNC:7427 | -
cytochrome c oxidase, mitochondrial Complex IV | 4 ferrocytochrome c [mitochondrion] + 8 proton [mitochondrion] + dioxygen [mitochondrion] → 4 ferricytochrome c [mitochondrion] + 2 water [mitochondrion] + 4 proton [mitochondrial intermembrane space] | several | - | HGNC:16232 and HGNC:2265 and HGNC:2267 and HGNC:2269 and HGNC:2277 and HGNC:2279 and HGNC:2280 and HGNC:2285 and HGNC:2287 and HGNC:2288 and HGNC:2289 and HGNC:2291 and HGNC:2292 and HGNC:2294 and HGNC:24380 and HGNC:24381 and HGNC:24382 and HGNC:7419 and HGNC:7421 and HGNC:7422 | -
NADH dehydrogenase, mitochondrial | 5 proton [mitochondrion] + NADH(2-) [mitochondrion] + coenzyme Q10 [mitochondrion] → NAD(1-) [mitochondrion] + ubiquinol-10 [mitochondrion] + 4 proton [mitochondrial intermembrane space] | several | 1.6.99.3 | (HGNC:17194 and HGNC:20371 and HGNC:20372 and HGNC:23987 and HGNC:30242 and HGNC:7455 and HGNC:7456 and HGNC:7458 and HGNC:7459 and HGNC:7460 and HGNC:7461 and HGNC:7462 and HGNC:7683 and HGNC:7684 and HGNC:7685 and HGNC:7686 and HGNC:7687 and HGNC:7688 and HGNC:7690 and HGNC:7691 and HGNC:7692 and HGNC:7693 and HGNC:7694 and HGNC:7695 and HGNC:7696 and HGNC:7697 and HGNC:7698 and HGNC:7699 and HGNC:7700 and HGNC:7701 and HGNC:7702 and HGNC:7703 and HGNC:7704 and HGNC:7705 and HGNC:7706 and HGNC:7707 and HGNC:7708 and HGNC:7710 and HGNC:7711 and HGNC:7712 and HGNC:7713 and HGNC:7714 and HGNC:7715 and HGNC:7716 and HGNC:7717 and HGNC:7719) or (HGNC:17194 and HGNC:20371 and HGNC:23987 and HGNC:30242 and HGNC:7455 and HGNC:7456 and HGNC:7458 and HGNC:7459 and HGNC:7460 and HGNC:7461 and HGNC:7462 and HGNC:7683 and HGNC:7684 and HGNC:7685 and HGNC:7686 and HGNC:7687 and HGNC:7688 and HGNC:7690 and HGNC:7691 and HGNC:7692 and HGNC:7693 and HGNC:7694 and HGNC:7695 and HGNC:7696 and HGNC:7697 and HGNC:7698 and HGNC:7699 and HGNC:7700 and HGNC:7701 and HGNC:7702 and HGNC:7703 and HGNC:7704 and HGNC:7705 and HGNC:7706 and HGNC:7707 and HGNC:7708 and HGNC:7710 and HGNC:7711 and HGNC:7712 and HGNC:7713 and HGNC:7714 and HGNC:7715 and HGNC:7716 and HGNC:7717 and HGNC:7719) | -
sn-Glycerol-3-phosphate:(acceptor) 2-oxidoreductase Glycerophospholipid metabolism EC:1.1.5.3 | sn-glycerol 3-phosphate(2-) + coenzyme Q10 → glycerone phosphate(2-) + ubiquinol-10 | mitochondrion | 1.1.5.3 | HGNC:4456 | -

Genes: HGNC:30042, HGNC:9226, HGNC:28883, HGNC:3481, HGNC:3482, HGNC:3483, HGNC:13213, HGNC:14247, HGNC:18799, HGNC:8016, HGNC:823, HGNC:830, HGNC:833, HGNC:837, HGNC:838, HGNC:840, HGNC:842, HGNC:845, HGNC:846, HGNC:847, HGNC:848, HGNC:850, HGNC:841, HGNC:843, HGNC:12582, HGNC:12585, HGNC:12586, HGNC:12587, HGNC:12590, HGNC:2265, HGNC:2267, HGNC:2269, HGNC:2277, HGNC:2279, HGNC:2280, HGNC:2285, HGNC:2288, HGNC:2291, HGNC:2292, HGNC:2294, HGNC:24381, HGNC:24382, HGNC:2579, HGNC:29594, HGNC:30862, HGNC:30863, HGNC:7427, HGNC:17194, HGNC:20371, HGNC:20372, HGNC:23987, HGNC:30242, HGNC:7455, HGNC:7456, HGNC:7458, HGNC:7459, HGNC:7460, HGNC:7461, HGNC:7462, HGNC:7683, HGNC:7684, HGNC:7685, HGNC:7686, HGNC:7687, HGNC:7688, HGNC:7690, HGNC:7691, HGNC:7692, HGNC:7693, HGNC:7694, HGNC:7695, HGNC:7696, HGNC:7697, HGNC:7698, HGNC:7699, HGNC:7700, HGNC:7701, HGNC:7702, HGNC:7703, HGNC:7704, HGNC:7705, HGNC:7706, HGNC:7707, HGNC:7708, HGNC:7710, HGNC:7711, HGNC:7712, HGNC:7713, HGNC:7714, HGNC:7715, HGNC:7716, HGNC:7717, HGNC:7719, HGNC:4456, HGNC:16232, HGNC:2287, HGNC:2289, HGNC:24380, HGNC:7419, HGNC:7421, HGNC:7422